AGORA2 Bacillus cereus Rock4 18: Galactose metabolism
Organism: Bacillus cereus Rock4 18
8 reactions and 24 genes.

reaction | equation | compartment | EC | gene rule | PMID
DDPGALA: 2-dehydro-3-deoxy-6-phosphogalactonate aldolase | 2-Dehydro-3-deoxy-D-galactonate 6-phosphate <=> Glyceraldehyde 3-phosphate + Pyruvate | cytosol | 4.1.2.21 | BCERE0024_RS00330 or WP_000358065.1 or WP_000532269.1 | -
GALT: Galactose-1-Phosphate Uridylyltransferase | D-galactopyranose 1-phosphate + H+ + UTP <=> Diphosphate + UDP-D-galactose(2-) | cytosol | 2.7.7.10, 2.7.7.64 | BCERE0024_RS01020 | -
UDPG4E: UDPglucose 4-Epimerase | UDPglucose <=> UDP-D-galactose(2-) | cytosol | 5.1.3.2 | BCERE0024_RS27185 or BCERE0024_RS24910 or BCERE0024_RS24365 or BCERE0024_RS15350 or WP_001230836.1 or WP_000996521.1 or WP_000486175.1 or BCERE0024_RS24330 or WP_000996153.1 or WP_000723133.1 or BCERE0024_RS01260 | -
GALU: UTP-Glucose-1-Phosphate Uridylyltransferase | D-Glucose 1-phosphate + H+ + UTP <=> Diphosphate + UDPglucose | cytosol | 2.7.7.9 | WP_000756062.1 or BCERE0024_RS22905 or BCERE0024_RS24295 or WP_000757818.1 | -
KLGH: 3-Ketolactose galactohydrolase | 3-Ketolactose + H2O <=> 3-Keto-beta-D-galactose + beta D-glucose | cytosol | - | BCERE0024_RS28240 or BCERE0024_RS28030 or BCERE0024_RS01265 | -
LACZ: b-galactosidase | H2O + Lactose => D-Galactose + D-glucose | cytosol | 3.2.1.23 | (BCERE0024_RS28030 or BCERE0024_RS01265 or BCERE0024_RS28240) or (BCERE0024_RS28240 or BCERE0024_RS28030 or BCERE0024_RS01265) | -
LGALOR: L-galactose:NAD+ 1-oxidoreductase | L-Galactose + NAD+ <=> L-Galactono-1,4-lactone + H+ + NADH | cytosol | - | WP_033663323.1 | -
LHAH: 1,4-Lactone hydroxyacylhydrolase | 1,4-Lactone + H2O <=> 4-Hydroxyacid + H+ | cytosol | - | WP_001254060.1 | -